Inorganic Ion Transport and Metabolism in an organism or community that the file does not name
Subsystem of iEcE24377_1341 (pascalaldo/bigg_models_data), a genome-scale metabolic model of an organism or community that the file does not name. It holds 116 reactions and 75 genes.
The model file names no subsystems; reactions are grouped by the subsystem or pathway that their identifiers have in BiGG, VMH, KEGG or MetaCyc, so a group may be only a fragment of its pathway.

1. silver transport out via proton antiport
   silver [cytosol] + H+ [extracellular space] -> silver [extracellular space] + H+ [cytosol]
   Genes: EcE24377A_0590 and EcE24377A_0591 and EcE24377A_0592 and EcE24377A_0593

2. aerobactin reductase
   2 Aerobactin + Flavin adenine dinucleotide reduced -> 2 aerobactin minus Fe3 + Flavin adenine dinucleotide oxidized + 2 Fe2+ + 2 H+  (cytosol)

3. aerobactin secretion (to periplasm)
   aerobactin minus Fe3 [cytosol] + H+ [periplasm] -> aerobactin minus Fe3 [periplasm] + H+ [cytosol]

4. iron (Fe+2) transport out via proton antiport (periplasm)
   Fe2+ [cytosol] + H+ [periplasm] -> Fe2+ [periplasm] + H+ [cytosol]
   Genes: EcE24377A_4448

5. iron (II) transport via ABC system (periplasm)
   ATP [cytosol] + Fe2+ [periplasm] + H2O [cytosol] -> ADP [cytosol] + Fe2+ [cytosol] + H+ [cytosol] + Phosphate [cytosol]
   Genes: EcE24377A_3884

6. iron (II) transport in via proton symport (periplasm)
   Fe2+ [periplasm] + H+ [periplasm] -> Fe2+ [cytosol] + H+ [cytosol]
   Genes: EcE24377A_2682

7. iron (+2) transport in via permease (no H+)
   Fe2+ [periplasm] -> Fe2+ [cytosol]
   Genes: EcE24377A_3504

8. ferroxidase, EC 1.16.3.1
   4 Fe2+ + 4 H+ + O2 -> 4 Fe3+ + 2 H2O  (periplasm)
   Genes: EcE24377A_0125

9. iron (III) transport via ABC system (periplasm to cytoplasm), EC 3.6.3.30
   ATP [cytosol] + Fe3+ [periplasm] + H2O [cytosol] -> ADP [cytosol] + Fe3+ [cytosol] + H+ [cytosol] + Phosphate [cytosol]

10. aerobactin reductase
   2 Aerobactin + Reduced FMN -> 2 aerobactin minus Fe3 + 2 Fe2+ + FMN + 2 H+  (cytosol)

11. aerobactin reductase
   2 Aerobactin + Reduced riboflavin -> 2 aerobactin minus Fe3 + 2 Fe2+ + 2 H+ + Riboflavin  (cytosol)

12. aerobactin Fe-loading reaction (spontaneous)
   aerobactin minus Fe3 + Fe3+ -> Aerobactin  (extracellular space)
   Genes: none (spontaneous)

13. calcium (Ca+2) transport out via proton antiport (periplasm)
   Calcium [cytosol] + H+ [periplasm] -> Calcium [periplasm] + H+ [cytosol]
   Genes: EcE24377A_1366

14. calcium / sodium antiporter (1:1)
   Calcium [cytosol] + Sodium [periplasm] <-> Calcium [periplasm] + Sodium [cytosol]
   Genes: EcE24377A_3684

15. chloride transport out via proton antiport (2:1) (periplasm)
   2 Chloride [periplasm] + H+ [cytosol] -> 2 Chloride [cytosol] + H+ [periplasm]
   Genes: EcE24377A_0160 or EcE24377A_1800

16. coprogen(Fe(III)) reductase
   2 coprogen + Flavin adenine dinucleotide reduced -> 2 coprogen unloaded (no Fe(III)) + Flavin adenine dinucleotide oxidized + 2 Fe2+ + 2 H+  (cytosol)

17. coprogen unloaded secretion
   coprogen unloaded (no Fe(III)) [cytosol] + H+ [periplasm] -> coprogen unloaded (no Fe(III)) [periplasm] + H+ [cytosol]

18. coprogen unloaded secretion (extracellular)
   coprogen unloaded (no Fe(III)) [periplasm] + H+ [periplasm] -> coprogen unloaded (no Fe(III)) [extracellular space] + H+ [cytosol]

19. coprogen Fe-loading reaction (spontaneaous)
   coprogen unloaded (no Fe(III)) + Fe3+ -> coprogen  (extracellular space)
   Genes: none (spontaneous)

20. coprogen(Fe(III)) reductase
   2 coprogen + Reduced FMN -> 2 coprogen unloaded (no Fe(III)) + 2 Fe2+ + FMN + 2 H+  (cytosol)

21. coprogen(Fe(III)) reductase
   2 coprogen + Reduced riboflavin -> 2 coprogen unloaded (no Fe(III)) + 2 Fe2+ + 2 H+ + Riboflavin  (cytosol)

22. Copper (Cu +1) ABC transporter (periplasm), EC 3.6.3.54
   ATP [cytosol] + Cu+ [cytosol] + H2O [cytosol] -> ADP [cytosol] + Cu+ [periplasm] + H+ [cytosol] + Phosphate [cytosol]
   Genes: EcE24377A_0523

23. Cuprous Oxidase (Cu+1), EC 1.16.3
   4 Cu+ + 4 H+ + O2 -> 4 Cu2+ + 2 H2O  (periplasm)
   Genes: EcE24377A_0125

24. copper transport in via permease (no H+)
   Cu2+ [periplasm] -> Cu2+ [cytosol]
   Genes: EcE24377A_3504

25. Copper (Cu+2) ABC transporter (periplasm), EC 3.6.3, 3.6.3.4
   ATP [cytosol] + Cu2+ [cytosol] + H2O [cytosol] -> ADP [cytosol] + Cu2+ [periplasm] + H+ [cytosol] + Phosphate [cytosol]
   Genes: EcE24377A_3951

26. Cyanide sulfurtransferase (periplasmic), EC 2.8.1.1
   Hydrogen cyanide + Thiosulfate -> H+ + Sulfite + Thiocyanate  (periplasm)
   Genes: EcE24377A_1518

27. FMNH2-dependent monooxygenase, EC 1.14.14.5
   Reduced FMN + Isethionic acid + O2 -> FMN + Glycolaldehyde + H2O + H+ + Sulfite  (cytosol)
   Genes: EcE24377A_1037

28. FMNH2-dependent monooxygenase (methanesulfonate), EC 1.14.14.34, 1.14.14.5, 1.14.14.
   Reduced FMN + methanesulfonate + O2 -> Formaldehyde + FMN + H2O + H+ + Sulfite  (cytosol)
   Genes: EcE24377A_1037

29. FMNH2-dependent monooxygenase (ethanesulfonate)
   ethanesulfonate + Reduced FMN + O2 -> Acetaldehyde + FMN + H2O + H+ + Sulfite  (cytosol)
   Genes: EcE24377A_1037

30. FMNH2-dependent monooxygenase (butanesulfonate), EC 1.14.14.5
   butanesulfonate + Reduced FMN + O2 -> Butanal + FMN + H2O + H+ + Sulfite  (cytosol)
   Genes: EcE24377A_1037

31. FMNH2-dependent monooxygenase (sulfoacetate)
   Reduced FMN + O2 + sulfoacetate -> FMN + Glyoxylate + H2O + H+ + Sulfite  (cytosol)
   Genes: EcE24377A_1037

32. iron transport from ferric-dicitrate via ABC system (periplasm)
   ATP [cytosol] + Fe(III)dicitrate [periplasm] + H2O [cytosol] -> ADP [cytosol] + 2 Citrate [cytosol] + Fe3+ [cytosol] + H+ [cytosol] + Phosphate [cytosol]
   Genes: EcE24377A_4867 and EcE24377A_4866 and EcE24377A_4865 and EcE24377A_4864

33. ferric 2,3-dihydroxybenzoylserine transport via ABC system (periplasm)
   ATP [cytosol] + ferric 2,3-dihydroxybenzoylserine [periplasm] + H2O [cytosol] -> ADP [cytosol] + ferric 2,3-dihydroxybenzoylserine [cytosol] + H+ [cytosol] + Phosphate [cytosol]
   Genes: EcE24377A_0612 and EcE24377A_0607 and EcE24377A_0610 and EcE24377A_0609

34. release of Fe(III) from ferric 2,3-dihydroxybenzoylserine
   ferric 2,3-dihydroxybenzoylserine -> 2,3-dihydroxybenzoylserine + Fe3+  (cytosol)

35. ferric-dicitrate transport via ABC system (periplasm)
   ATP [cytosol] + Fe(III)hydroxamate [periplasm] + H2O [cytosol] -> ADP [cytosol] + Fe(III)hydroxamate [cytosol] + H+ [cytosol] + Phosphate [cytosol]
   Genes: EcE24377A_0158 and EcE24377A_0156 and EcE24377A_0157

36. Fe(III)hydroxamate reductase
   Flavin adenine dinucleotide reduced + 2 Fe(III)hydroxamate -> Flavin adenine dinucleotide oxidized + 2 Fe2+ + 2 Fe(III)hydoxamate, unloaded + 2 H+  (cytosol)

37. Fe(III)hydroxamate unloaded secretion
   Fe(III)hydoxamate, unloaded [cytosol] + H+ [periplasm] -> Fe(III)hydoxamate, unloaded [periplasm] + H+ [cytosol]

38. Fe(III)hydroxamate unloaded secretion (extracellular)
   Fe(III)hydoxamate, unloaded [periplasm] + H+ [periplasm] -> Fe(III)hydoxamate, unloaded [extracellular space] + H+ [cytosol]

39. Fe(III) hydroxamate Fe-loading reaction (spontaneaous)
   Fe3+ + Fe(III)hydoxamate, unloaded -> Fe(III)hydroxamate  (extracellular space)
   Genes: none (spontaneous)

40. Fe(III)hydroxamate reductase
   2 Fe(III)hydroxamate + Reduced FMN -> 2 Fe2+ + 2 Fe(III)hydoxamate, unloaded + FMN + 2 H+  (cytosol)

41. Fe(III)hydroxamate reductase
   2 Fe(III)hydroxamate + Reduced riboflavin -> 2 Fe2+ + 2 Fe(III)hydoxamate, unloaded + 2 H+ + Riboflavin  (cytosol)

42. ferrichrome transport via ABC system (periplasm), EC 3.6.3.34
   ATP [cytosol] + Ferrichrome [periplasm] + H2O [cytosol] -> ADP [cytosol] + Ferrichrome [cytosol] + H+ [cytosol] + Phosphate [cytosol]
   Genes: EcE24377A_0158 and EcE24377A_0156 and EcE24377A_0157

43. Ferrichrome reductase
   Flavin adenine dinucleotide reduced + 2 Ferrichrome -> Flavin adenine dinucleotide oxidized + 2 Fe2+ + 2 Ferrichrome minus Fe(III) + 2 H+  (cytosol)

44. ferrichrome (minus Fe) secretion (to periplasm)
   Ferrichrome minus Fe(III) [cytosol] + H+ [periplasm] -> Ferrichrome minus Fe(III) [periplasm] + H+ [cytosol]

45. ferrichrome (minus Fe) secretion (to extracellular)
   Ferrichrome minus Fe(III) [periplasm] + H+ [periplasm] -> Ferrichrome minus Fe(III) [extracellular space] + H+ [cytosol]

46. ferrichrome Fe(III)-loading reaction (spontaneous)
   Fe3+ + Ferrichrome minus Fe(III) -> Ferrichrome  (extracellular space)
   Genes: none (spontaneous)

47. Ferrichrome reductase
   2 Ferrichrome + Reduced FMN -> 2 Fe2+ + 2 Ferrichrome minus Fe(III) + FMN + 2 H+  (cytosol)

48. Ferrichrome reductase
   2 Ferrichrome + Reduced riboflavin -> 2 Fe2+ + 2 Ferrichrome minus Fe(III) + 2 H+ + Riboflavin  (cytosol)

49. Fe-enterobactin transport via ABC system (periplasm), EC 3.6.3.34
   ATP [cytosol] + Fe-enterobactin [periplasm] + H2O [cytosol] -> ADP [cytosol] + Fe-enterobactin [cytosol] + H+ [cytosol] + Phosphate [cytosol]
   Genes: EcE24377A_0612 and EcE24377A_0607 and EcE24377A_0610 and EcE24377A_0609

50. Enterochelin Esterase (Fe containing)
   Fe-enterobactin + 3 H2O -> 3 2,3-dihydroxybenzoylserine + Fe3+ + 3 H+  (cytosol)
   Genes: EcE24377A_0604

51. Fe-enterobactin reduction (Fe(III)-unloading)
   Flavin adenine dinucleotide reduced + 2 Fe-enterobactin -> 2 Enterochelin + Flavin adenine dinucleotide oxidized + 2 Fe2+ + 2 H+  (cytosol)

52. Enterochelin Esterase, EC 3.1.1
   Enterochelin + 3 H2O -> 3 2,3-dihydroxybenzoylserine + 3 H+  (cytosol)
   Genes: EcE24377A_0604

53. enterobactin hydrolase
   Enterochelin + H2O -> 2-3-dihydroxybenzoylserine trimer  (cytosol)
   Genes: EcE24377A_0604

54. Fe-enterobactin reduction (Fe(III)-unloading)
   2 Fe-enterobactin + Reduced FMN -> 2 Enterochelin + 2 Fe2+ + FMN + 2 H+  (cytosol)

55. Fe-enterobactin reduction (Fe(III)-unloading)
   2 Fe-enterobactin + Reduced riboflavin -> 2 Enterochelin + 2 Fe2+ + 2 H+ + Riboflavin  (cytosol)

56. enterochelin transport (secretion periplasm)
   Enterochelin [periplasm] + H+ [periplasm] -> Enterochelin [extracellular space] + H+ [cytosol]
   Genes: EcE24377A_3499

57. enterobactin Fe(III) binding (spontaneous)
   Enterochelin + Fe3+ -> Fe-enterobactin  (extracellular space)
   Genes: none (spontaneous)

58. ferroxamine transport via ABC system (periplasm)
   ATP [cytosol] + ferroxamine [periplasm] + H2O [cytosol] -> ADP [cytosol] + ferroxamine [cytosol] + H+ [cytosol] + Phosphate [cytosol]
   Genes: EcE24377A_0158 and EcE24377A_0156 and EcE24377A_0157

59. ferroxamine reductase
   Flavin adenine dinucleotide reduced + 2 ferroxamine -> Flavin adenine dinucleotide oxidized + 2 Fe2+ + 2 ferroxamine minus Fe(3) + 2 H+  (cytosol)
   Genes: EcE24377A_4961

60. ferroxamine (minus Fe3) secretion (to periplasm)
   ferroxamine minus Fe(3) [cytosol] + H+ [periplasm] -> ferroxamine minus Fe(3) [periplasm] + H+ [cytosol]

61. ferroxamine (minus Fe3) secretion (to extracellular)
   ferroxamine minus Fe(3) [periplasm] + H+ [periplasm] -> ferroxamine minus Fe(3) [extracellular space] + H+ [cytosol]

62. ferroxamine Fe3-loading reaction (spontaneous)
   Fe3+ + ferroxamine minus Fe(3) -> ferroxamine  (extracellular space)
   Genes: none (spontaneous)

63. ferroxamine reductase
   2 ferroxamine + Reduced FMN -> 2 Fe2+ + 2 ferroxamine minus Fe(3) + FMN + 2 H+  (cytosol)
   Genes: EcE24377A_4961

64. ferroxamine reductase
   2 ferroxamine + Reduced riboflavin -> 2 Fe2+ + 2 ferroxamine minus Fe(3) + 2 H+ + Riboflavin  (cytosol)
   Genes: EcE24377A_4961

65. Hydrogen sulfide oxidation
   Hydrogen sulfide + 2 O2 -> 2 H+ + Sulfate  (cytosol)

66. Mercury (Hg+2) ABC transporter (periplasm)
   ATP [cytosol] + H2O [cytosol] + Hg2+ [cytosol] -> ADP [cytosol] + H+ [cytosol] + Hg2+ [periplasm] + Phosphate [cytosol]
   Genes: EcE24377A_3951

67. mercury (Hg+2) transport out via proton antiport (periplasm)
   H+ [periplasm] + Hg2+ [cytosol] -> H+ [cytosol] + Hg2+ [periplasm]
   Genes: EcE24377A_4448

68. magnesium (Mg+2) transport in/out via proton antiport (periplasm)
   2 H+ [cytosol] + magnesium [periplasm] <-> 2 H+ [periplasm] + magnesium [cytosol]

69. magnesium (+2) transport in via diffusion
   magnesium [periplasm] -> magnesium [cytosol]
   Genes: EcE24377A_4335

70. Magnesium (Mg+2) ABC transporter (ubtake, periplasm), EC 3.6.3.2
   ATP [cytosol] + H2O [cytosol] + magnesium [periplasm] -> ADP [cytosol] + H+ [cytosol] + magnesium [cytosol] + Phosphate [cytosol]
   Genes: EcE24377A_4814

71. molybdate transport via ABC system (periplasm), EC 3.6.3.29
   ATP [cytosol] + H2O [cytosol] + Molybdate [periplasm] -> ADP [cytosol] + H+ [cytosol] + Molybdate [cytosol] + Phosphate [cytosol]
   Genes: (EcE24377A_0790 and EcE24377A_0791 and EcE24377A_0792) or (EcE24377A_2708 and EcE24377A_2710 and EcE24377A_2709 and EcE24377A_4451) or (EcE24377A_2708 and EcE24377A_2711 and EcE24377A_2710 and EcE24377A_2709)

72. nitrious oxide transport (diffusion)
   Nitrous oxide [periplasm] <-> Nitrous oxide [cytosol]
   Genes: none (spontaneous)

73. sodium proton antiporter (H:NA is 1.5) (periplasm)
   3 H+ [periplasm] + 2 Sodium [cytosol] -> 3 H+ [cytosol] + 2 Sodium [periplasm]
   Genes: EcE24377A_1331

74. sodium proton antiporter (H:NA is 2) (periplasm)
   2 H+ [periplasm] + Sodium [cytosol] -> 2 H+ [cytosol] + Sodium [periplasm]
   Genes: EcE24377A_0016

75. sodium transport out via proton antiport (cytoplasm to periplasm)
   H+ [periplasm] + Sodium [cytosol] -> H+ [cytosol] + Sodium [periplasm]
   Genes: EcE24377A_0914 or EcE24377A_1366

76. ammonia reversible transport (periplasm)
   Ammonium [periplasm] <-> Ammonium [cytosol]
   Genes: EcE24377A_0487 (can also be spontaneous)

77. NO transport (diffusion)
   Nitric oxide [periplasm] <-> Nitric oxide [cytosol]
   Genes: none (spontaneous)

78. o2 transport via diffusion (periplasm)
   O2 [periplasm] <-> O2 [cytosol]
   Genes: none (spontaneous)

79. phosphate reversible transport via symport (periplasm)
   H+ [periplasm] + Phosphate [periplasm] <-> H+ [cytosol] + Phosphate [cytosol]
   Genes: EcE24377A_3454

80. phosphate transport via ABC system (uptake, periplasm), EC 3.6.3.27
   ATP [cytosol] + H2O [cytosol] + Phosphate [periplasm] -> ADP [cytosol] + H+ [cytosol] + 2 Phosphate [cytosol]
   Genes: EcE24377A_4237 and EcE24377A_4236 and EcE24377A_4238 and EcE24377A_4239

81. selenate transport via proton symport (periplasm)
   2 H+ [periplasm] + Selenate [periplasm] -> 2 H+ [cytosol] + Selenate [cytosol]
   Genes: EcE24377A_2708 and EcE24377A_2711 and EcE24377A_2710 and EcE24377A_2709

82. selenite transport via proton symport (periplasm)
   H+ [periplasm] + selenite [periplasm] -> H+ [cytosol] + selenite [cytosol]
   Genes: EcE24377A_2708 and EcE24377A_2711 and EcE24377A_2710 and EcE24377A_2709

83. selenate glutathione reductase
   4 Reduced glutathione + 2 H+ + selenite -> Selenodiglutathione + Oxidized glutathione + 3 H2O  (cytosol)

84. selenate glutathione reductase II
   Selenodiglutathione + H+ + Nicotinamide adenine dinucleotide phosphate - reduced -> Glutathiolselenolate + Reduced glutathione + Nicotinamide adenine dinucleotide phosphate  (cytosol)

85. selenate glutathione reductase III
   Glutathiolselenolate + Nicotinamide adenine dinucleotide phosphate - reduced -> Reduced glutathione + Nicotinamide adenine dinucleotide phosphate + Selenide  (cytosol)

86. arsenate reductase, EC 1.20.4.1
   arsenate + 2 Reduced glutathione -> arsenite + Oxidized glutathione + H2O  (cytosol)
   Genes: EcE24377A_3986 and EcE24377A_1187

87. SO2 transport via diffusion (periplasm)
   sulfur dioxide [periplasm] <-> sulfur dioxide [cytosol]
   Genes: none (spontaneous)

88. sulfate transport in via proton symport (periplasm to cytoplasm)
   H+ [periplasm] + Sulfate [periplasm] -> H+ [cytosol] + Sulfate [cytosol]
   Genes: EcE24377A_1353

89. sulfate transport via ABC system (periplasm), EC 3.6.3.25
   ATP [cytosol] + H2O [cytosol] + Sulfate [periplasm] -> ADP [cytosol] + H+ [cytosol] + Phosphate [cytosol] + Sulfate [cytosol]
   Genes: (EcE24377A_2708 and EcE24377A_2711 and EcE24377A_2710 and EcE24377A_2709) or (EcE24377A_0790 and EcE24377A_0791 and EcE24377A_0792) or (EcE24377A_2708 and EcE24377A_2710 and EcE24377A_2709 and EcE24377A_4451)

90. thiosulfate transport via ABC system (periplasm), EC 3.6.3.25
   ATP [cytosol] + H2O [cytosol] + Thiosulfate [periplasm] -> ADP [cytosol] + H+ [cytosol] + Phosphate [cytosol] + Thiosulfate [cytosol]
   Genes: (EcE24377A_2708 and EcE24377A_2711 and EcE24377A_2710 and EcE24377A_2709) or (EcE24377A_2708 and EcE24377A_2710 and EcE24377A_2709 and EcE24377A_4451)

91. tungstate transport via ABC system (periplasm), EC 3.6.3.55
   ATP [cytosol] + H2O [cytosol] + tungstate [periplasm] -> ADP [cytosol] + H+ [cytosol] + Phosphate [cytosol] + tungstate [cytosol]
   Genes: EcE24377A_0790 and EcE24377A_0791 and EcE24377A_0792

92. Salmochelin S4 Fe III transport via ABC system periplasm
   ATP [cytosol] + H2O [cytosol] + Salmochelin-S4-Fe-III [periplasm] -> ADP [cytosol] + H+ [cytosol] + Phosphate [cytosol] + Salmochelin-S4-Fe-III [cytosol]
   Genes: EcE24377A_0612 and EcE24377A_0607 and EcE24377A_0610 and EcE24377A_0609

93. Salmochelin S4 Fe III binding spontaneous
   Fe3+ + Salmochelin-S4 -> Salmochelin-S4-Fe-III  (extracellular space)
   Genes: none (spontaneous)

94. Salmochelin s2 Fe III sequestration
   Fe3+ + Salmochelin-S2 -> Salmochelin-S2-Fe-III  (extracellular space)
   Genes: none (spontaneous)

95. Salmochelin s2 Fe III transport via ABC system periplasm
   ATP [cytosol] + H2O [cytosol] + Salmochelin-S2-Fe-III [periplasm] -> ADP [cytosol] + H+ [cytosol] + Phosphate [cytosol] + Salmochelin-S2-Fe-III [cytosol]
   Genes: EcE24377A_0612 and EcE24377A_0607 and EcE24377A_0610 and EcE24377A_0609

96. Cadmium (Cd+2) ABC transporter (periplasm), EC 3.6.3.3, 3.6.3.46
   ATP [cytosol] + Cadmium [cytosol] + H2O [cytosol] -> ADP [cytosol] + Cadmium [periplasm] + H+ [cytosol] + Phosphate [cytosol]
   Genes: EcE24377A_3951

97. cadmium (+2) transport in via permease (no H+)
   Cadmium [periplasm] -> Cadmium [cytosol]
   Genes: EcE24377A_3504

98. cadmium (Cd+2) transport out via proton antiport (periplasm)
   Cadmium [cytosol] + H+ [periplasm] -> Cadmium [periplasm] + H+ [cytosol]
   Genes: EcE24377A_4448 or EcE24377A_0778

99. Cobalt (Co+2) ABC transporter (periplasm)
   ATP [cytosol] + Co2+ [cytosol] + H2O [cytosol] -> ADP [cytosol] + Co2+ [periplasm] + H+ [cytosol] + Phosphate [cytosol]
   Genes: EcE24377A_3951

100. cobalt transport in via permease (no H+)
   Co2+ [periplasm] -> Co2+ [cytosol]
   Genes: EcE24377A_3504 or EcE24377A_4335

101. cobalt (Co+2) transport out via proton antiport (periplasm)
   Co2+ [cytosol] + H+ [periplasm] -> Co2+ [periplasm] + H+ [cytosol]
   Genes: EcE24377A_0778 or EcE24377A_4448

102. Potassium ABC transporter (periplasm), EC 3.6.3.10, 3.6.3.12
   ATP [cytosol] + H2O [cytosol] + potassium [periplasm] -> ADP [cytosol] + H+ [cytosol] + potassium [cytosol] + Phosphate [cytosol]
   Genes: (EcE24377A_0724 and EcE24377A_0723 and EcE24377A_0722) or (EcE24377A_0724 and EcE24377A_0723 and EcE24377A_0722 and EcE24377A_0725)

103. potassium transport out via proton antiport (periplasm)
   H+ [periplasm] + potassium [cytosol] -> H+ [cytosol] + potassium [periplasm]
   Genes: EcE24377A_1366 or EcE24377A_0914 or EcE24377A_3820 or EcE24377A_0051

104. potassium transport in via proton symport (periplasm)
   H+ [periplasm] + potassium [periplasm] -> H+ [cytosol] + potassium [cytosol]
   Genes: (EcE24377A_1498 and EcE24377A_3772 and EcE24377A_4368) or EcE24377A_1398 or EcE24377A_4263

105. manganese (Mn+2) transport out via proton antiport (periplasm)
   H+ [periplasm] + Mn2+ [cytosol] -> H+ [cytosol] + Mn2+ [periplasm]
   Genes: EcE24377A_4448 or EcE24377A_0778

106. manganese transport in via permease (no H+)
   Mn2+ [periplasm] -> Mn2+ [cytosol]
   Genes: EcE24377A_3504

107. Nickle (Ni+2) ABC transporter (periplasm), EC 3.6.3.24
   ATP [cytosol] + H2O [cytosol] + nickel [cytosol] -> ADP [cytosol] + H+ [cytosol] + nickel [periplasm] + Phosphate [cytosol]
   Genes: EcE24377A_3951

108. nickel (+2) transport in via permease (no H+)
   nickel [periplasm] -> nickel [cytosol]
   Genes: EcE24377A_4335

109. nickle (Ni+2) transport out via proton antiport (periplasm)
   H+ [periplasm] + nickel [cytosol] -> H+ [cytosol] + nickel [periplasm]
   Genes: EcE24377A_4448 or EcE24377A_0778

110. nickel transport via ABC system (uptake, periplasm), EC 3.6.3.24
   ATP [cytosol] + H2O [cytosol] + nickel [periplasm] -> ADP [cytosol] + H+ [cytosol] + nickel [cytosol] + Phosphate [cytosol]
   Genes: (EcE24377A_3958 and EcE24377A_3959 and EcE24377A_3962 and EcE24377A_3963 and EcE24377A_3964) or EcE24377A_4814

111. nitrite transport in via proton symport, reversible (periplasm)
   H+ [periplasm] + Nitrite [periplasm] <-> H+ [cytosol] + Nitrite [cytosol]
   Genes: EcE24377A_3837 or EcE24377A_1374

112. nitrate transport in via nitrite antiport (periplasm)
   Nitrite [cytosol] + Nitrate [periplasm] -> Nitrite [periplasm] + Nitrate [cytosol]
   Genes: EcE24377A_1374

113. Zinc (Zn+2) ABC transporter, efflux (periplasm), EC 3.6.3.5
   ATP [cytosol] + H2O [cytosol] + Zinc [cytosol] -> ADP [cytosol] + H+ [cytosol] + Phosphate [cytosol] + Zinc [periplasm]
   Genes: EcE24377A_3951

114. zinc transport in via permease (no H+)
   Zinc [periplasm] -> Zinc [cytosol]
   Genes: EcE24377A_3504

115. zinc (Zn+2) transport out via proton antiport (periplasm)
   H+ [periplasm] + Zinc [cytosol] -> H+ [cytosol] + Zinc [periplasm]
   Genes: EcE24377A_4448 or EcE24377A_0778

116. zinc (Zn+2) transport via ABC system (periplasm), EC 3.6.3.5
   ATP [cytosol] + H2O [cytosol] + Zinc [periplasm] -> ADP [cytosol] + H+ [cytosol] + Phosphate [cytosol] + Zinc [cytosol]
   Genes: EcE24377A_2087 and EcE24377A_2089 and EcE24377A_2088

Genes: EcE24377A_0590, EcE24377A_0591, EcE24377A_0592, EcE24377A_0593, EcE24377A_3986, EcE24377A_1187, EcE24377A_1366, EcE24377A_3684, EcE24377A_3951, EcE24377A_4448, EcE24377A_0778, EcE24377A_3504, EcE24377A_0160, EcE24377A_1800, EcE24377A_4335, EcE24377A_0125, EcE24377A_0523, EcE24377A_1518, EcE24377A_0604, EcE24377A_1037, EcE24377A_3884, EcE24377A_2682, EcE24377A_4867, EcE24377A_4866, EcE24377A_4865, EcE24377A_4864, EcE24377A_0612, EcE24377A_0607, EcE24377A_0610, EcE24377A_0609, EcE24377A_0158, EcE24377A_0156, EcE24377A_0157, EcE24377A_3499, EcE24377A_4961, EcE24377A_0724, EcE24377A_0723, EcE24377A_0722, EcE24377A_0725, EcE24377A_1498, EcE24377A_3772, EcE24377A_4368, EcE24377A_1398, EcE24377A_4263, EcE24377A_0914, EcE24377A_3820, EcE24377A_0051, EcE24377A_4814, EcE24377A_0790, EcE24377A_0791, EcE24377A_0792, EcE24377A_2708, EcE24377A_2710, EcE24377A_2709, EcE24377A_4451, EcE24377A_2711, EcE24377A_1331, EcE24377A_0016, EcE24377A_0487, EcE24377A_3958, EcE24377A_3959, EcE24377A_3962, EcE24377A_3963, EcE24377A_3964, EcE24377A_3837, EcE24377A_1374, EcE24377A_3454, EcE24377A_4237, EcE24377A_4236, EcE24377A_4238, EcE24377A_4239, EcE24377A_1353, EcE24377A_2087, EcE24377A_2089, EcE24377A_2088